starch synthesis in Arabidopsis thaliana
Subsystem of Arnold2014_fum2_Cold_Loopless_Cyclic (HAHerrmann/FluxSamplingCol0Fum2), a genome-scale metabolic model of Arabidopsis thaliana. It holds 6 reactions and 15 genes.

reaction | equation | compartment | EC | gene rule | PMID
G6P isomerase | Fructose 6-phosphate ⇌ Glucose 6-phosphate | chloroplast | 5.3.1.9 | 2*(PGI1 [AT4G24620]) | -
Phosphoglucomutase | Glucose 6-phosphate ⇌ Glucose 1-phosphate | chloroplast | 5.4.2.2 | PGM3 [AT1G23190] or PGM2 [AT1G70730] or PGM [AT5G51820] | -
G1P adenylyltransferase | Glucose 1-phosphate + ATP → Diphosphate, Pyrophosphate + ADP-Glucose | chloroplast | 2.7.7.27 | 2*(APL1 [AT5G19220] or APL2 [AT1G27680] or APL3 [AT4G39210] or APL4 [AT2G21590]) and 2*(ADG1 [AT5G48300] or APS2 [AT1G05610]) | -
starch synthase | H2O, water + ADP-Glucose → ADP + Starch, X+1 glucose units + H+, proton | chloroplast | 2.4.1.21 | SS1 [AT5G24300] or SS2 [AT3G01180] or SS3 [AT1G11720] or SS4 [AT4G18240] | -
starch synthase | ADP-Glucose + Starch, X+1 glucose units → ADP + Starch, X+2 glucose units + H+, proton | chloroplast | 2.4.1.21 | SS1 [AT5G24300] or SS2 [AT3G01180] or SS3 [AT1G11720] or SS4 [AT4G18240] | - Closed in the default model.
starch synthase | ADP-Glucose + Starch, X+2 glucose units → ADP + Starch, X+3 glucose units + H+, proton | chloroplast | 2.4.1.21 | SS1 [AT5G24300] or SS2 [AT3G01180] or SS3 [AT1G11720] or SS4 [AT4G18240] | -